Flagellar assembly - Salmonella bongori N268-08
KEGG pathway sbz02040
Organism: Salmonella bongori N268-08 (Prokaryotes > Bacteria > Enterobacteria > Salmonella)
Genes are placed on KEGG's reference pathway by orthology. The organism may not use every step.
Class: Cellular Processes > Cell motility

[Genes]
A464_1107: flagellar basal body P-ring formation protein FlgA [K02386]
A464_1108: flagellar basal-body rod protein FlgB [K02387]
A464_1109: flagellar basal-body rod protein FlgC [K02388]
A464_1110: flagellar basal-body rod modification protein FlgD [K02389]
A464_1111: flagellar hook protein FlgE [K02390]
A464_1112: flagellar basal-body rod protein FlgF [K02391]
A464_1113: flagellar basal-body rod protein FlgG [K02392]
A464_1114: flagellar L-ring protein FlgH [K02393]
A464_1115: flagellar P-ring protein FlgI [K02394]
A464_1116: peptidoglycan hydrolase FlgJ [K02395]
A464_1117: flagellar hook-associated protein 1 [K02396]
A464_1118: flagellar hook-associated protein 3 FlgL [K02397]
A464_1106: negative regulator of flagellin synthesis FlgM [K02398]
A464_1105: flagellar biosynthesis protein FlgN [K02399]
A464_2064: flagellar biosynthesis protein FlhA [K02400]
A464_2065: flagellar biosynthesis protein FlhB [K02401]
A464_2075: flagellar transcriptional activator FlhC [K02402]
A464_2076: flagellar transcriptional activator FlhD [K02403]
A464_2105: RNA polymerase sigma factor FliA [K02405]
A464_2107: flagellin [K02406]
A464_2108: flagellar hook-associated protein 2 [K02407]
A464_2115: flagellar hook-basal body complex protein FliE [K02408]
A464_2117: flagellar M-ring protein FliF [K02409]
A464_2118: flagellar motor switch protein FliG [K02410]
A464_2119: flagellar assembly protein FliH [K02411]
A464_2120: Flagellum-specific ATP synthase FliI [K02412; EC 7.4.2.8]
A464_2121: flagellar protein FliJ [K02413]
A464_2122: flagellar hook-length control protein FliK [K02414]
A464_2123: flagellar protein FliL [K02415]
A464_2124: flagellar motor switch protein FliM [K02416]
A464_2125: flagellar motor switch protein FliN [K02417]
A464_2126: flagellar protein FliO/FliZ [K02418]
A464_2127: flagellar biosynthesis protein FliP [K02419]
A464_2128: flagellar biosynthesis protein FliQ [K02420]
A464_2129: flagellar biosynthesis protein FliR [K02421]
A464_2109: flagellar secretion chaperone FliS [K02422]
A464_2110: flagellar protein FliT [K02423]
A464_2103: Cystine ABC transporter periplasmic cystine-binding protein FliY [K02424]
A464_2104: regulator of sigma S factor FliZ [K02425]
A464_2074: Flagellar motor rotation protein MotA [K02556]
A464_2073: Flagellar motor rotation protein MotB [K02557]
A464_3247: RNA polymerase primary sigma factor [K03086]
A464_3401: RNA polymerase sigma-54 factor [K03092]
A464_2063: flagellar protein FlhE [K03516]
